Pathway: Biosynthesis of secondary metabolites - Chlamydomonas reinhardtii (part 1 of 4)
KEGG pathway cre01110
Organism: Chlamydomonas reinhardtii (Eukaryotes > Plants > Green algae > Chlorophyceae)
Projected from a reference pathway through KEGG orthologs, so not all of it need apply to this organism.
Only part of this genome's gene assignments is listed here.
Class: Pathway map

[Tocopherol/tocotorienol biosynthesis, homogentisate + phytyl/geranylgeranyl-PP => tocopherol/tocotorienol (module M00112, complete in this genome)]
Step 1: Phytyl diphosphate + Homogentisate <=> 2-Methyl-6-phytylquinol. Phytyl diphosphate + Homogentisate <=> 2-Methyl-6-phytylquinol + Diphosphate + CO2 (R07500, EC 2.5.1.115). Catalysed by homogentisate phytyltransferase / homogentisate geranylgeranyltransferase: CHLRE_09g414000v5.
Step 2: 2-Methyl-6-phytylquinol <=> 2,3-Dimethyl-5-phytylquinol. 2-Methyl-6-phytylquinol + S-Adenosyl-L-methionine <=> 2,3-Dimethyl-5-phytylquinol + S-Adenosyl-L-homocysteine (R07501, EC 2.1.1.295). Catalysed by MPBQ/MSBQ methyltransferase: CHLRE_14g625450v5; MPBQ/MSBQ methyltransferase: CHLRE_14g624350v5.
Step 3: 2,3-Dimethyl-5-phytylquinol <=> gamma-Tocopherol (R07502, EC 5.5.1.24). Catalysed by tocopherol cyclase: CHLRE_01g013801v5.
Step 4: gamma-Tocopherol <=> alpha-Tocopherol. S-Adenosyl-L-methionine + gamma-Tocopherol <=> S-Adenosyl-L-homocysteine + alpha-Tocopherol (R07236, EC 2.1.1.95). Catalysed by tocopherol O-methyltransferase: CHLRE_09g393400v5.
Step 5: From the product of step 1: 2-Methyl-6-phytylquinol <=> delta-Tocopherol (R07503, EC 5.5.1.24). Catalysed by tocopherol cyclase: CHLRE_01g013801v5.
Step 6: delta-Tocopherol <=> beta-Tocopherol. delta-Tocopherol + S-Adenosyl-L-methionine <=> beta-Tocopherol + S-Adenosyl-L-homocysteine (R07504, EC 2.1.1.95). Catalysed by tocopherol O-methyltransferase: CHLRE_09g393400v5.
Step 7: From the substrate of step 1: Geranylgeranyl diphosphate + Homogentisate <=> 6-Geranylgeranyl-2-methylbenzene-1,4-diol. Geranylgeranyl diphosphate + Homogentisate <=> Diphosphate + 6-Geranylgeranyl-2-methylbenzene-1,4-diol + CO2 (R10708, EC 2.5.1.116). Catalysed by homogentisate phytyltransferase / homogentisate geranylgeranyltransferase: CHLRE_09g414000v5.
Step 8: 6-Geranylgeranyl-2-methylbenzene-1,4-diol <=> 6-Geranylgeranyl-2,3-dimethylbenzene-1,4-diol. S-Adenosyl-L-methionine + 6-Geranylgeranyl-2-methylbenzene-1,4-diol <=> S-Adenosyl-L-homocysteine + 6-Geranylgeranyl-2,3-dimethylbenzene-1,4-diol (R10710, EC 2.1.1.295). Catalysed by MPBQ/MSBQ methyltransferase: CHLRE_14g625450v5; MPBQ/MSBQ methyltransferase: CHLRE_14g624350v5.
Step 9: 6-Geranylgeranyl-2,3-dimethylbenzene-1,4-diol <=> gamma-Tocotrienol. gamma-Tocotrienol <=> 6-Geranylgeranyl-2,3-dimethylbenzene-1,4-diol (R10624, EC 5.5.1.24). Catalysed by tocopherol cyclase: CHLRE_01g013801v5.
Step 10: gamma-Tocotrienol <=> alpha-Tocotrienol. S-Adenosyl-L-methionine + gamma-Tocotrienol <=> S-Adenosyl-L-homocysteine + alpha-Tocotrienol (R10491, EC 2.1.1.95). Catalysed by tocopherol O-methyltransferase: CHLRE_09g393400v5.
Step 11: From the product of step 7: 6-Geranylgeranyl-2-methylbenzene-1,4-diol <=> delta-Tocotrienol. delta-Tocotrienol <=> 6-Geranylgeranyl-2-methylbenzene-1,4-diol (R10623, EC 5.5.1.24). Catalysed by tocopherol cyclase: CHLRE_01g013801v5.
Step 12: delta-Tocotrienol <=> beta-Tocotrienol. S-Adenosyl-L-methionine + delta-Tocotrienol <=> S-Adenosyl-L-homocysteine + beta-Tocotrienol (R10492, EC 2.1.1.95). Catalysed by tocopherol O-methyltransferase: CHLRE_09g393400v5.

[Lycopene biosynthesis, geranylgeranyl-PP => lycopene (module M00097, complete in this genome)]
Step 1: Geranylgeranyl diphosphate <=> Prephytoene diphosphate. 2 Geranylgeranyl diphosphate <=> Diphosphate + Prephytoene diphosphate (R02065, EC 2.5.1.32). Catalysed by 15-cis-phytoene synthase: CHLRE_02g095092v5.
Step 2: Prephytoene diphosphate <=> 15-cis-Phytoene. Prephytoene diphosphate <=> Diphosphate + 15-cis-Phytoene (R04218, EC 2.5.1.32). Catalysed by 15-cis-phytoene synthase: CHLRE_02g095092v5.
Step 3: 15-cis-Phytoene <=> 15,9'-dicis-Phytofluene. 15-cis-Phytoene + Plastoquinone <=> 15,9'-dicis-Phytofluene + Plastoquinol (R09653, EC 1.3.5.5). Catalysed by 15-cis-phytoene desaturase: CHLRE_12g509650v5.
Step 4: 15,9'-dicis-Phytofluene <=> 9,15,9'-tricis-zeta-Carotene. 15,9'-dicis-Phytofluene + Plastoquinone <=> 9,15,9'-tricis-zeta-Carotene + Plastoquinol (R09654, EC 1.3.5.5). Catalysed by 15-cis-phytoene desaturase: CHLRE_12g509650v5.
Step 5: 9,15,9'-tricis-zeta-Carotene <=> 9,9'-dicis-zeta-Carotene (R09655, EC 5.2.1.12). Catalysed by zeta-carotene isomerase: CHLRE_19g750247v5.
Step 6: 9,9'-dicis-zeta-Carotene <=> 7,9,9'-tricis-Neurosporene. 9,9'-dicis-zeta-Carotene + Quinone <=> 7,9,9'-tricis-Neurosporene + Hydroquinone (R09656, EC 1.3.5.6). Catalysed by zeta-carotene desaturase: CHLRE_07g314150v5.
Step 7: 7,9,9'-tricis-Neurosporene <=> 7,9,7',9'-tetracis-Lycopene. 7,9,9'-tricis-Neurosporene + Quinone <=> 7,9,7',9'-tetracis-Lycopene + Hydroquinone (R09658, EC 1.3.5.6). Catalysed by zeta-carotene desaturase: CHLRE_07g314150v5.
Step 8: 7,9,7',9'-tetracis-Lycopene <=> Lycopene (R07512, EC 5.2.1.13). Catalysed by prolycopene isomerase: CHLRE_16g651923v5.
Step 9: From the product of step 2: 15-cis-Phytoene <=> all-trans-Phytofluene. Reaction R09692.
Step 10: all-trans-Phytofluene <=> all-trans-zeta-Carotene. all-trans-Phytofluene + Acceptor <=> all-trans-zeta-Carotene + Reduced acceptor (R04787, EC 1.3.5.5). Catalysed by 15-cis-phytoene desaturase: CHLRE_12g509650v5.
Step 11: all-trans-zeta-Carotene <=> all-trans-Neurosporene. all-trans-zeta-Carotene + Reduced acceptor + Oxygen <=> all-trans-Neurosporene + 2 H2O + Acceptor (R04798, EC 1.3.5.6). Catalysed by zeta-carotene desaturase: CHLRE_07g314150v5.
Step 12: all-trans-Neurosporene <=> Lycopene. all-trans-Neurosporene + Reduced acceptor + Oxygen <=> Lycopene + Acceptor + 2 H2O (R04800, EC 1.3.5.6). Catalysed by zeta-carotene desaturase: CHLRE_07g314150v5.

[Photorespiration (module M00532, complete in this genome)]
Step 1: D-Ribulose 1,5-bisphosphate <=> 2-Phosphoglycolate + 3-Phospho-D-glycerate. D-Ribulose 1,5-bisphosphate + Oxygen <=> 3-Phospho-D-glycerate + 2-Phosphoglycolate (R03140, EC 4.1.1.39). Catalysed by ribulose-bisphosphate carboxylase large chain: rbcL (ChreCp049); ribulose-bisphosphate carboxylase small chain: CHLRE_02g120100v5, CHLRE_02g120150v5, CHLRE_02g120200v5.
Step 2: 2-Phosphoglycolate <=> Glycolate. 2-Phosphoglycolate + H2O <=> Glycolate + Orthophosphate (R01334, EC 3.1.3.18). Catalysed by phosphoglycolate phosphatase: CHLRE_03g168700v5, CHLRE_06g271400v5, CHLRE_10g438100v5.
Step 3: Glycolate + Oxygen <=> Glyoxylate + Hydrogen peroxide (R00475, EC 1.1.3.15). Catalysed by (S)-2-hydroxy-acid oxidase: CHLRE_03g171300v5.
Step 4: Hydrogen peroxide <=> Oxygen. 2 Hydrogen peroxide <=> Oxygen + 2 H2O (R00009, EC 1.11.1.6). Catalysed by catalase: CHLRE_09g417150v5.
Step 5: From the product of step 3: Glyoxylate + L-Glutamate <=> 2-Oxoglutarate + Glycine. Glycine + 2-Oxoglutarate <=> Glyoxylate + L-Glutamate (R00372, EC 2.6.1.4, 2.6.1.44). Catalysed by alanine-glyoxylate transaminase / (R)-3-amino-2-methylpropionate-pyruvate transaminase: CHLRE_03g182800v5; alanine-glyoxylate transaminase / serine-glyoxylate transaminase / serine-pyruvate transaminase: CHLRE_01g005150v5, CHLRE_06g294650v5; glutamate--glyoxylate aminotransferase: CHLRE_10g451950v5.
* Alternative to step 5: Glyoxylate => Glycine. L-Alanine + Glyoxylate <=> Pyruvate + Glycine (R00369, EC 2.6.1.44). Catalysed by alanine-glyoxylate transaminase / (R)-3-amino-2-methylpropionate-pyruvate transaminase: CHLRE_03g182800v5; alanine-glyoxylate transaminase / serine-glyoxylate transaminase / serine-pyruvate transaminase: CHLRE_01g005150v5, CHLRE_06g294650v5; glutamate--glyoxylate aminotransferase: CHLRE_10g451950v5.
Step 6: Glycine <=> L-Serine. 5,10-Methylenetetrahydrofolate + Glycine + H2O <=> Tetrahydrofolate + L-Serine (R00945, EC 2.1.2.1). Catalysed by glycine hydroxymethyltransferase: CHLRE_06g293950v5, CHLRE_09g411900v5, CHLRE_16g664550v5.
Step 7: L-Serine + Glyoxylate <=> Hydroxypyruvate + Glycine (R00588, EC 2.6.1.45). Catalysed by alanine-glyoxylate transaminase / serine-glyoxylate transaminase / serine-pyruvate transaminase: CHLRE_01g005150v5, CHLRE_06g294650v5.
Step 8: Hydroxypyruvate <=> D-Glycerate. D-Glycerate + NAD+ <=> Hydroxypyruvate + NADH + H+ (R01388, EC 1.1.1.29). Catalysed by glycerate dehydrogenase: CHLRE_06g295450v5. Alternatively: D-Glycerate + NADP+ <=> Hydroxypyruvate + NADPH + H+ (R01392, EC 1.1.1.79). Catalysed by glyoxylate/succinic semialdehyde reductase: CHLRE_06g278148v5, CHLRE_11g467617v5.
Step 9: D-Glycerate <=> 3-Phospho-D-glycerate. ATP + D-Glycerate <=> ADP + 3-Phospho-D-glycerate (R01514, EC 2.7.1.31). Catalysed by D-glycerate 3-kinase: CHLRE_12g542300v5.
Step 10: From the product of step 7: Glycine <=> Ammonia. Glycine + Tetrahydrofolate + NAD+ <=> 5,10-Methylenetetrahydrofolate + Ammonia + CO2 + NADH + H+ (R01221, EC 1.4.1.27). Catalysed by glycine cleavage system P protein (glycine dehydrogenase): CHLRE_12g534800v5; dihydrolipoyl dehydrogenase: CHLRE_01g016514v5, CHLRE_18g749847v5; glycine cleavage system T protein (aminomethyltransferase): CHLRE_03g193750v5; glycine cleavage system H protein: CHLRE_06g253350v5.

[Valine/isoleucine biosynthesis, pyruvate => valine / 2-oxobutanoate => isoleucine (module M00019, complete in this genome)]
Step 1: Pyruvate <=> (S)-2-Acetolactate. (S)-2-Acetolactate + CO2 <=> 2 Pyruvate (R00226, EC 2.2.1.6). Catalysed by acetolactate synthase I/II/III large subunit: CHLRE_09g386758v5; acetolactate synthase I/III small subunit: CHLRE_01g055453v5.
Step 2: (S)-2-Acetolactate <=> 3-Hydroxy-3-methyl-2-oxobutanoic acid (R05071, EC 1.1.1.86). Catalysed by ketol-acid reductoisomerase: CHLRE_10g434750v5.
Step 3: 3-Hydroxy-3-methyl-2-oxobutanoic acid <=> (R)-2,3-Dihydroxy-3-methylbutanoate. (R)-2,3-Dihydroxy-3-methylbutanoate + NADP+ <=> 3-Hydroxy-3-methyl-2-oxobutanoic acid + NADPH + H+ (R04440, EC 1.1.1.86). Catalysed by ketol-acid reductoisomerase: CHLRE_10g434750v5.
* Alternative to steps 2-3: (S)-2-Acetolactate => (R)-2,3-Dihydroxy-3-methylbutanoate. (R)-2,3-Dihydroxy-3-methylbutanoate + NADP+ <=> (S)-2-Acetolactate + NADPH + H+ (R04439, EC 1.1.1.86). Catalysed by ketol-acid reductoisomerase: CHLRE_10g434750v5.
Step 4: (R)-2,3-Dihydroxy-3-methylbutanoate <=> 3-Methyl-2-oxobutanoic acid. (R)-2,3-Dihydroxy-3-methylbutanoate <=> 3-Methyl-2-oxobutanoic acid + H2O (R04441, EC 4.2.1.9). Catalysed by dihydroxy-acid dehydratase: CHLRE_03g206600v5.
Step 5: 3-Methyl-2-oxobutanoic acid <=> L-Valine. L-Valine + 2-Oxoglutarate <=> 3-Methyl-2-oxobutanoic acid + L-Glutamate (R01214, EC 2.6.1.42). Catalysed by branched-chain amino acid aminotransferase: CHLRE_02g081400v5, CHLRE_05g245900v5.
Step 6: New starting compound: 2-Oxobutanoate <=> (S)-2-Aceto-2-hydroxybutanoate. Pyruvate + 2-Oxobutanoate <=> (S)-2-Aceto-2-hydroxybutanoate + CO2 (R08648, EC 2.2.1.6). Catalysed by acetolactate synthase I/II/III large subunit: CHLRE_09g386758v5; acetolactate synthase I/III small subunit: CHLRE_01g055453v5.
Step 7: (S)-2-Aceto-2-hydroxybutanoate <=> (R)-3-Hydroxy-3-methyl-2-oxopentanoate (R05069, EC 1.1.1.86). Catalysed by ketol-acid reductoisomerase: CHLRE_10g434750v5.
Step 8: (R)-3-Hydroxy-3-methyl-2-oxopentanoate <=> (R)-2,3-Dihydroxy-3-methylpentanoate. (R)-2,3-Dihydroxy-3-methylpentanoate + NADP+ <=> (R)-3-Hydroxy-3-methyl-2-oxopentanoate + NADPH + H+ (R05068, EC 1.1.1.86). Catalysed by ketol-acid reductoisomerase: CHLRE_10g434750v5.
Step 9: (R)-2,3-Dihydroxy-3-methylpentanoate <=> (S)-3-Methyl-2-oxopentanoic acid. (R)-2,3-Dihydroxy-3-methylpentanoate <=> (S)-3-Methyl-2-oxopentanoic acid + H2O (R05070, EC 4.2.1.9). Catalysed by dihydroxy-acid dehydratase: CHLRE_03g206600v5.
Step 10: (S)-3-Methyl-2-oxopentanoic acid <=> L-Isoleucine. L-Isoleucine + 2-Oxoglutarate <=> (S)-3-Methyl-2-oxopentanoic acid + L-Glutamate (R02199, EC 2.6.1.42). Catalysed by branched-chain amino acid aminotransferase: CHLRE_02g081400v5, CHLRE_05g245900v5.

[Heme biosynthesis, plants and bacteria, glutamate => heme (module M00121, complete in this genome)]
Step 1: L-Glutamate <=> L-Glutamyl-tRNA(Glu). tRNA(Glu) + L-Glutamate + ATP <=> L-Glutamyl-tRNA(Glu) + Diphosphate + AMP (R05578, EC 6.1.1.17). Catalysed by glutamyl-tRNA synthetase: CHLRE_07g313700v5, CHLRE_11g467547v5.
Step 2: L-Glutamyl-tRNA(Glu) <=> (S)-4-Amino-5-oxopentanoate. L-Glutamyl-tRNA(Glu) + NADPH + H+ <=> (S)-4-Amino-5-oxopentanoate + tRNA(Glu) + NADP+ (R04109, EC 1.2.1.70). Catalysed by glutamyl-tRNA reductase: CHLRE_07g342150v5.
Step 3: (S)-4-Amino-5-oxopentanoate <=> 5-Aminolevulinate. 5-Aminolevulinate <=> (S)-4-Amino-5-oxopentanoate (R02272, EC 5.4.3.8). Catalysed by glutamate-1-semialdehyde 2,1-aminomutase: CHLRE_03g158000v5.
Step 4: 5-Aminolevulinate <=> Porphobilinogen. 2 5-Aminolevulinate <=> Porphobilinogen + 2 H2O (R00036, EC 4.2.1.24). Catalysed by porphobilinogen synthase: CHLRE_02g091050v5.
Step 5: Porphobilinogen <=> Hydroxymethylbilane. 4 Porphobilinogen + H2O <=> Hydroxymethylbilane + 4 Ammonia (R00084, EC 2.5.1.61). Catalysed by hydroxymethylbilane synthase: CHLRE_02g113850v5, CHLRE_16g663900v5.
Step 6: Hydroxymethylbilane <=> Uroporphyrinogen III. Hydroxymethylbilane <=> Uroporphyrinogen III + H2O (R03165, EC 4.2.1.75). Catalysed by uroporphyrinogen-III synthase: CHLRE_09g409100v5.
Step 7: Uroporphyrinogen III <=> Coproporphyrinogen III. Uroporphyrinogen III <=> Coproporphyrinogen III + 4 CO2 (R03197, EC 4.1.1.37). Catalysed by uroporphyrinogen decarboxylase: CHLRE_02g076300v5, CHLRE_11g467700v5.
Step 8: Coproporphyrinogen III <=> Protoporphyrinogen IX. Coproporphyrinogen III + Oxygen <=> Protoporphyrinogen IX + 2 CO2 + 2 H2O (R03220, EC 1.3.3.3). Catalysed by coproporphyrinogen III oxidase: CHLRE_02g085450v5, CHLRE_02g092600v5.
Step 9: Protoporphyrinogen IX <=> Protoporphyrin. Protoporphyrinogen IX + 3 Oxygen <=> Protoporphyrin + 3 Hydrogen peroxide (R03222, EC 1.3.3.4). Catalysed by protoporphyrinogen/coproporphyrinogen III oxidase: CHLRE_09g396300v5.
Step 10: Protoporphyrin <=> Heme. Protoporphyrin + Fe2+ <=> Heme + 2 H+ (R00310, EC 4.98.1.1). Catalysed by protoporphyrin/coproporphyrin ferrochelatase: CHLRE_07g339750v5.

[Riboflavin biosynthesis, plants and bacteria, GTP => riboflavin/FMN/FAD (module M00125, complete in this genome)]
Step 1: GTP <=> 2,5-Diamino-6-(5-phospho-D-ribosylamino)pyrimidin-4(3H)-one. GTP + 4 H2O <=> Formate + 2,5-Diamino-6-(5-phospho-D-ribosylamino)pyrimidin-4(3H)-one + 2 Orthophosphate (R00425, EC 3.5.4.25). Catalysed by 3,4-dihydroxy 2-butanone 4-phosphate synthase / GTP cyclohydrolase II: CHLRE_14g620350v5.
Step 2: 2,5-Diamino-6-(5-phospho-D-ribosylamino)pyrimidin-4(3H)-one <=> 5-Amino-6-(5'-phosphoribosylamino)uracil. 2,5-Diamino-6-(5-phospho-D-ribosylamino)pyrimidin-4(3H)-one + H2O <=> 5-Amino-6-(5'-phosphoribosylamino)uracil + Ammonia (R03459, EC 3.5.4.26). Catalysed by diaminohydroxyphosphoribosylaminopyrimidine deaminase / 5-amino-6-(5-phosphoribosylamino)uracil reductase: CHLRE_17g728950v5.
Step 3: 5-Amino-6-(5'-phosphoribosylamino)uracil <=> 5-Amino-6-(5'-phospho-D-ribitylamino)uracil. 5-Amino-6-(5'-phospho-D-ribitylamino)uracil + NADP+ <=> 5-Amino-6-(5'-phosphoribosylamino)uracil + NADPH + H+ (R03458, EC 1.1.1.193). Catalysed by diaminohydroxyphosphoribosylaminopyrimidine deaminase / 5-amino-6-(5-phosphoribosylamino)uracil reductase: CHLRE_17g728950v5.
Step 4: 5-Amino-6-(5'-phospho-D-ribitylamino)uracil <=> 5-Amino-6-(1-D-ribitylamino)uracil. 5-Amino-6-(5'-phospho-D-ribitylamino)uracil + H2O <=> 5-Amino-6-(1-D-ribitylamino)uracil + Orthophosphate (R07280, EC 3.1.3.104). Catalysed by FMN hydrolase / 5-amino-6-(5-phospho-D-ribitylamino)uracil phosphatase: CHLRE_13g563200v5; 5-amino-6-(5-phospho-D-ribitylamino)uracil phosphatase: CHLRE_03g193300v5.
Step 5: New starting compound: D-Ribulose 5-phosphate <=> L-3,4-Dihydroxybutan-2-one 4-phosphate. D-Ribulose 5-phosphate <=> L-3,4-Dihydroxybutan-2-one 4-phosphate + Formate (R07281, EC 4.1.99.12). Catalysed by 3,4-dihydroxy 2-butanone 4-phosphate synthase / GTP cyclohydrolase II: CHLRE_14g620350v5.
Step 6: 5-Amino-6-(1-D-ribitylamino)uracil + L-3,4-Dihydroxybutan-2-one 4-phosphate <=> 6,7-Dimethyl-8-(D-ribityl)lumazine. 5-Amino-6-(1-D-ribitylamino)uracil + L-3,4-Dihydroxybutan-2-one 4-phosphate <=> 6,7-Dimethyl-8-(D-ribityl)lumazine + 2 H2O + Orthophosphate (R04457, EC 2.5.1.78). Catalysed by 6,7-dimethyl-8-ribityllumazine synthase: CHLRE_02g088850v5.
Step 7: 6,7-Dimethyl-8-(D-ribityl)lumazine <=> Riboflavin. 2 6,7-Dimethyl-8-(D-ribityl)lumazine <=> Riboflavin + 5-Amino-6-(1-D-ribitylamino)uracil (R00066, EC 2.5.1.9). Catalysed by riboflavin synthase: CHLRE_06g296600v5.
Step 8: Riboflavin <=> FMN. ATP + Riboflavin <=> ADP + FMN (R00549, EC 2.7.1.26). Catalysed by riboflavin kinase: CHLRE_01g025250v5; riboflavin kinase / FMN hydrolase: CHLRE_06g311600v5.
Step 9: FMN <=> FAD. ATP + FMN <=> Diphosphate + FAD (R00161, EC 2.7.7.2). Catalysed by FAD synthetase: CHLRE_13g592500v5; FAD synthetase: CHLRE_13g607600v5.

[C5 isoprenoid biosynthesis, non-mevalonate pathway (module M00096, complete in this genome)]
Step 1: D-Glyceraldehyde 3-phosphate + Pyruvate <=> 1-Deoxy-D-xylulose 5-phosphate. Pyruvate + D-Glyceraldehyde 3-phosphate <=> 1-Deoxy-D-xylulose 5-phosphate + CO2 (R05636, EC 2.2.1.7). Catalysed by 1-deoxy-D-xylulose-5-phosphate synthase: CHLRE_07g356350v5.
Step 2: 1-Deoxy-D-xylulose 5-phosphate <=> 2-C-Methyl-D-erythritol 4-phosphate. 2-C-Methyl-D-erythritol 4-phosphate + NADP+ <=> 1-Deoxy-D-xylulose 5-phosphate + NADPH + H+ (R05688, EC 1.1.1.267). Catalysed by 1-deoxy-D-xylulose-5-phosphate reductoisomerase: CHLRE_12g546050v5.
Step 3: 2-C-Methyl-D-erythritol 4-phosphate <=> 4-(Cytidine 5'-diphospho)-2-C-methyl-D-erythritol. 2-C-Methyl-D-erythritol 4-phosphate + CTP <=> 4-(Cytidine 5'-diphospho)-2-C-methyl-D-erythritol + Diphosphate (R05633, EC 2.7.7.60). Catalysed by 2-C-methyl-D-erythritol 4-phosphate cytidylyltransferase: CHLRE_16g679669v5.
Step 4: 4-(Cytidine 5'-diphospho)-2-C-methyl-D-erythritol <=> 2-Phospho-4-(cytidine 5'-diphospho)-2-C-methyl-D-erythritol. 4-(Cytidine 5'-diphospho)-2-C-methyl-D-erythritol + ATP <=> 2-Phospho-4-(cytidine 5'-diphospho)-2-C-methyl-D-erythritol + ADP (R05634, EC 2.7.1.148). Catalysed by 4-diphosphocytidyl-2-C-methyl-D-erythritol kinase: CHLRE_02g145050v5.
Step 5: 2-Phospho-4-(cytidine 5'-diphospho)-2-C-methyl-D-erythritol <=> 2-C-Methyl-D-erythritol 2,4-cyclodiphosphate. 2-Phospho-4-(cytidine 5'-diphospho)-2-C-methyl-D-erythritol <=> 2-C-Methyl-D-erythritol 2,4-cyclodiphosphate + CMP (R05637, EC 4.6.1.12). Catalysed by 2-C-methyl-D-erythritol 2,4-cyclodiphosphate synthase: CHLRE_12g503550v5.
Step 6: 2-C-Methyl-D-erythritol 2,4-cyclodiphosphate <=> 1-Hydroxy-2-methyl-2-butenyl 4-diphosphate. 2-C-Methyl-D-erythritol 2,4-cyclodiphosphate + 2 Reduced ferredoxin <=> 1-Hydroxy-2-methyl-2-butenyl 4-diphosphate + H2O + 2 Oxidized ferredoxin (R08689, EC 1.17.7.1). Catalysed by (E)-4-hydroxy-3-methylbut-2-enyl-diphosphate synthase: CHLRE_12g490350v5. Alternatively: 1-Hydroxy-2-methyl-2-butenyl 4-diphosphate + H2O + Oxidized flavodoxin <=> 2-C-Methyl-D-erythritol 2,4-cyclodiphosphate + Reduced flavodoxin (R10859, EC 1.17.7.3). Catalysed by (E)-4-hydroxy-3-methylbut-2-enyl-diphosphate synthase: CHLRE_12g490350v5.
Step 7: 1-Hydroxy-2-methyl-2-butenyl 4-diphosphate <=> Isopentenyl diphosphate. 1-Hydroxy-2-methyl-2-butenyl 4-diphosphate + 2 Reduced ferredoxin + 2 H+ <=> Isopentenyl diphosphate + 2 Oxidized ferredoxin + H2O (R05884, EC 1.17.7.4). Catalysed by 4-hydroxy-3-methylbut-2-en-1-yl diphosphate reductase: CHLRE_08g372950v5.
Step 8: Isopentenyl diphosphate <=> Dimethylallyl diphosphate (R01123, EC 5.3.3.2). Catalysed by isopentenyl-diphosphate Delta-isomerase: CHLRE_11g467544v5.

[Lysine biosynthesis, DAP aminotransferase pathway, aspartate => lysine (module M00527, complete in this genome)]
Step 1: L-Aspartate <=> 4-Phospho-L-aspartate. ATP + L-Aspartate <=> ADP + 4-Phospho-L-aspartate (R00480, EC 2.7.2.4). Catalysed by aspartate kinase: CHLRE_10g458500v5; bifunctional aspartokinase / homoserine dehydrogenase 1: CHLRE_18g749447v5.
Step 2: 4-Phospho-L-aspartate <=> L-Aspartate 4-semialdehyde. L-Aspartate 4-semialdehyde + Orthophosphate + NADP+ <=> 4-Phospho-L-aspartate + NADPH + H+ (R02291, EC 1.2.1.11). Catalysed by aspartate-semialdehyde dehydrogenase: CHLRE_09g389689v5.
Step 3: L-Aspartate 4-semialdehyde <=> (2S,4S)-4-Hydroxy-2,3,4,5-tetrahydrodipicolinate. L-Aspartate 4-semialdehyde + Pyruvate <=> (2S,4S)-4-Hydroxy-2,3,4,5-tetrahydrodipicolinate + H2O (R10147, EC 4.3.3.7). Catalysed by 4-hydroxy-tetrahydrodipicolinate synthase: CHLRE_02g107300v5.
Step 4: (2S,4S)-4-Hydroxy-2,3,4,5-tetrahydrodipicolinate <=> 2,3,4,5-Tetrahydrodipicolinate. 2,3,4,5-Tetrahydrodipicolinate + NAD+ + H2O <=> (2S,4S)-4-Hydroxy-2,3,4,5-tetrahydrodipicolinate + NADH + H+ (R04198, EC 1.17.1.8). Catalysed by 4-hydroxy-tetrahydrodipicolinate reductase: CHLRE_16g656300v5. Alternatively: 2,3,4,5-Tetrahydrodipicolinate + NADP+ + H2O <=> (2S,4S)-4-Hydroxy-2,3,4,5-tetrahydrodipicolinate + NADPH + H+ (R04199, EC 1.17.1.8). Catalysed by 4-hydroxy-tetrahydrodipicolinate reductase: CHLRE_16g656300v5.
Step 5: 2,3,4,5-Tetrahydrodipicolinate <=> LL-2,6-Diaminoheptanedioate. LL-2,6-Diaminoheptanedioate + 2-Oxoglutarate <=> 2,3,4,5-Tetrahydrodipicolinate + L-Glutamate + H2O (R07613, EC 2.6.1.83). Catalysed by LL-diaminopimelate aminotransferase: CHLRE_17g734200v5.
Step 6: LL-2,6-Diaminoheptanedioate <=> meso-2,6-Diaminoheptanedioate (R02735, EC 5.1.1.7). Catalysed by diaminopimelate epimerase: CHLRE_05g237400v5.
Step 7: meso-2,6-Diaminoheptanedioate <=> L-Lysine. meso-2,6-Diaminoheptanedioate <=> L-Lysine + CO2 (R00451, EC 4.1.1.20). Catalysed by diaminopimelate decarboxylase: CHLRE_01g050100v5.

[Ascorbate biosynthesis, plants, fructose-6P => ascorbate (module M00114, complete in this genome)]
Step 1: D-Fructose 6-phosphate <=> D-Mannose 6-phosphate. D-Mannose 6-phosphate <=> D-Fructose 6-phosphate (R00772, EC 5.3.1.8). Catalysed by mannose-6-phosphate isomerase: CHLRE_02g147650v5.
Step 2: D-Mannose 6-phosphate <=> D-Mannose 1-phosphate (R01818, EC 5.4.2.8). Catalysed by phosphomannomutase: CHLRE_14g626900v5.
Step 3: D-Mannose 1-phosphate <=> GDP-mannose. GTP + D-Mannose 1-phosphate <=> Diphosphate + GDP-mannose (R00885, EC 2.7.7.13). Catalysed by mannose-1-phosphate guanylyltransferase: CHLRE_16g672800v5.
Step 4: GDP-mannose <=> GDP-L-galactose (R00889, EC 5.1.3.18). Catalysed by GDP-D-mannose 3', 5'-epimerase: CHLRE_01g019250v5.
Step 5: GDP-L-galactose <=> beta-L-Galactose 1-phosphate. GDP-L-galactose + D-Mannose 1-phosphate <=> beta-L-Galactose 1-phosphate + GDP-mannose (R07678, EC 2.7.7.69). Catalysed by GDP-L-galactose phosphorylase: CHLRE_13g588150v5.
Step 6: beta-L-Galactose 1-phosphate <=> L-Galactose. beta-L-Galactose 1-phosphate + H2O <=> L-Galactose + Orthophosphate (R07674, EC 3.1.3.93). Catalysed by inositol-phosphate phosphatase / L-galactose 1-phosphate phosphatase: CHLRE_06g278202v5.
Step 7: L-Galactose <=> L-Galactono-1,4-lactone. L-Galactose + NAD+ <=> L-Galactono-1,4-lactone + NADH + H+ (R07675, EC 1.1.1.316). Catalysed by L-galactose dehydrogenase: CHLRE_14g630400v5.
Step 8: L-Galactono-1,4-lactone <=> Ascorbate. L-Galactono-1,4-lactone + 2 Ferricytochrome c <=> Ascorbate + 2 Ferrocytochrome c + 2 H+ (R00640, EC 1.3.2.3). Catalysed by L-galactono-1,4-lactone dehydrogenase: CHLRE_13g567100v5.

[Shikimate pathway, phosphoenolpyruvate + erythrose-4P => chorismate (module M00022, complete in this genome)]
Step 1: Phosphoenolpyruvate + D-Erythrose 4-phosphate <=> 2-Dehydro-3-deoxy-D-arabino-heptonate 7-phosphate. Phosphoenolpyruvate + D-Erythrose 4-phosphate + H2O <=> 2-Dehydro-3-deoxy-D-arabino-heptonate 7-phosphate + Orthophosphate (R01826, EC 2.5.1.54). Catalysed by 3-deoxy-7-phosphoheptulonate synthase: CHLRE_17g726750v5.
Step 2: 2-Dehydro-3-deoxy-D-arabino-heptonate 7-phosphate <=> 3-Dehydroquinate. 2-Dehydro-3-deoxy-D-arabino-heptonate 7-phosphate <=> 3-Dehydroquinate + Orthophosphate (R03083, EC 4.2.3.4). Catalysed by 3-dehydroquinate synthase: CHLRE_08g368950v5.
Step 3: 3-Dehydroquinate <=> 3-Dehydroshikimate. 3-Dehydroquinate <=> 3-Dehydroshikimate + H2O (R03084, EC 4.2.1.10). Catalysed by 3-dehydroquinate dehydratase / shikimate dehydrogenase: CHLRE_08g380201v5.
Step 4: 3-Dehydroshikimate <=> Shikimate. Shikimate + NADP+ <=> 3-Dehydroshikimate + NADPH + H+ (R02413, EC 1.1.1.25). Catalysed by 3-dehydroquinate dehydratase / shikimate dehydrogenase: CHLRE_08g380201v5.
Step 5: Shikimate <=> Shikimate 3-phosphate. ATP + Shikimate <=> ADP + Shikimate 3-phosphate (R02412, EC 2.7.1.71). Catalysed by shikimate kinase: CHLRE_10g436350v5.
Step 6: Shikimate 3-phosphate <=> 5-O-(1-Carboxyvinyl)-3-phosphoshikimate. Phosphoenolpyruvate + Shikimate 3-phosphate <=> Orthophosphate + 5-O-(1-Carboxyvinyl)-3-phosphoshikimate (R03460, EC 2.5.1.19). Catalysed by 3-phosphoshikimate 1-carboxyvinyltransferase: CHLRE_03g181300v5.
Step 7: 5-O-(1-Carboxyvinyl)-3-phosphoshikimate <=> Chorismate. 5-O-(1-Carboxyvinyl)-3-phosphoshikimate <=> Chorismate + Orthophosphate (R01714, EC 4.2.3.5). Catalysed by chorismate synthase: CHLRE_03g145747v5.

[Tryptophan biosynthesis, chorismate => tryptophan (module M00023, complete in this genome)]
Step 1: Chorismate <=> Anthranilate. Chorismate + Ammonia <=> Anthranilate + Pyruvate + H2O (R00985, EC 4.1.3.27). Catalysed by anthranilate synthase component I: CHLRE_06g306601v5; anthranilate synthase component II: CHLRE_14g620300v5. Alternatively: Chorismate + L-Glutamine <=> Anthranilate + Pyruvate + L-Glutamate (R00986, EC 4.1.3.27). Catalysed by anthranilate synthase component I: CHLRE_06g306601v5; anthranilate synthase component II: CHLRE_14g620300v5.
Step 2: Anthranilate <=> N-(5-Phospho-D-ribosyl)anthranilate. N-(5-Phospho-D-ribosyl)anthranilate + Diphosphate <=> Anthranilate + 5-Phospho-alpha-D-ribose 1-diphosphate (R01073, EC 2.4.2.18). Catalysed by anthranilate phosphoribosyltransferase: CHLRE_10g429150v5.
Step 3: N-(5-Phospho-D-ribosyl)anthranilate <=> 1-(2-Carboxyphenylamino)-1-deoxy-D-ribulose 5-phosphate (R03509, EC 5.3.1.24). Catalysed by phosphoribosylanthranilate isomerase: CHLRE_12g519000v5.
Step 4: 1-(2-Carboxyphenylamino)-1-deoxy-D-ribulose 5-phosphate <=> Indoleglycerol phosphate. 1-(2-Carboxyphenylamino)-1-deoxy-D-ribulose 5-phosphate <=> Indoleglycerol phosphate + CO2 + H2O (R03508, EC 4.1.1.48). Catalysed by indole-3-glycerol phosphate synthase: CHLRE_13g602350v5.
Step 5: Indoleglycerol phosphate <=> L-Tryptophan. L-Serine + Indoleglycerol phosphate <=> L-Tryptophan + D-Glyceraldehyde 3-phosphate + H2O (R02722, EC 4.2.1.20). Catalysed by tryptophan synthase alpha chain: CHLRE_12g528700v5; tryptophan synthase beta chain: CHLRE_03g161400v5.

[Threonine biosynthesis, aspartate => homoserine => threonine (module M00018, complete in this genome)]
Step 1: L-Aspartate <=> 4-Phospho-L-aspartate. Reaction R00480 (CHLRE_10g458500v5, CHLRE_18g749447v5), as in step 1 of module M00527.
Step 2: 4-Phospho-L-aspartate <=> L-Aspartate 4-semialdehyde. Reaction R02291 (CHLRE_09g389689v5), as in step 2 of module M00527.
Step 3: L-Aspartate 4-semialdehyde <=> L-Homoserine. L-Homoserine + NAD+ <=> L-Aspartate 4-semialdehyde + NADH + H+ (R01773, EC 1.1.1.3). Catalysed by bifunctional aspartokinase / homoserine dehydrogenase 1: CHLRE_18g749447v5. Alternatively: L-Homoserine + NADP+ <=> L-Aspartate 4-semialdehyde + NADPH + H+ (R01775, EC 1.1.1.3). Catalysed by bifunctional aspartokinase / homoserine dehydrogenase 1: CHLRE_18g749447v5.
Step 4: L-Homoserine <=> O-Phospho-L-homoserine. ATP + L-Homoserine <=> ADP + O-Phospho-L-homoserine (R01771, EC 2.7.1.39). Catalysed by homoserine kinase: CHLRE_02g082200v5, CHLRE_02g082250v5.
Step 5: O-Phospho-L-homoserine <=> L-Threonine. O-Phospho-L-homoserine + H2O <=> L-Threonine + Orthophosphate (R01466, EC 4.2.3.1). Catalysed by threonine synthase: CHLRE_10g451900v5.

[Leucine biosynthesis, 2-oxoisovalerate => 2-oxoisocaproate (module M00432, complete in this genome)]
Step 1: 3-Methyl-2-oxobutanoic acid + Acetyl-CoA <=> alpha-Isopropylmalate. alpha-Isopropylmalate + CoA <=> Acetyl-CoA + 3-Methyl-2-oxobutanoic acid + H2O (R01213, EC 2.3.3.13). Catalysed by 2-isopropylmalate synthase: CHLRE_06g258733v5.
